# Cardiolipin Biosynthesis CL(18:2(9Z,12Z)/16:0/20:3(11Z,14Z,17Z)/14:0) (SMP0656758)

Organism: Rattus norvegicus
Category: Metabolite Pathway / Metabolic
Propagated by homology from SMP0216937

## Description
Cardiolipin (CL) is an important component of the inner mitochondrial membrane where it constitutes about 20% of the total lipid composition. It is essential for the optimal function of numerous enzymes that are involved in mitochondrial energy metabolism (Wikipedia). Cardiolipin biosynthesis occurs mainly in the mitochondria, but there also exists an alternative synthesis route for CDP-diacylglycerol that takes place in the endoplasmic reticulum. This second route may supplement this pathway. All membrane-localized enzymes are coloured dark green in the image. First, dihydroxyacetone phosphate (or glycerone phosphate) from glycolysis is used by the cytosolic enzyme glycerol-3-phosphate dehydrogenase [NAD(+)] to synthesize sn-glycerol 3-phosphate. Second, the mitochondrial outer membrane enzyme glycerol-3-phosphate acyltransferase esterifies an acyl-group to the sn-1 position of sn-glycerol 3-phosphate to form 1-acyl-sn-glycerol 3-phosphate (lysophosphatidic acid or LPA). Third, the enzyme 1-acyl-sn-glycerol-3-phosphate acyltransferase converts LPA into phosphatidic acid (PA or 1,2-diacyl-sn-glycerol 3-phosphate) by esterifying an acyl-group to the sn-2 position of the glycerol backbone. PA is then transferred to the inner mitochondrial membrane to continue cardiolipin synthesis. Fourth, magnesium-dependent phosphatidate cytidylyltransferase catalyzes the conversion of PA into CDP-diacylglycerol. Fifth, CDP-diacylglycerol--glycerol-3-phosphate 3-phosphatidyltransferase synthesizes phosphatidylglycerophosphate (PGP). Sixth, phosphatidylglycerophosphatase and protein-tyrosine phosphatase dephosphorylates PGP to form phosphatidylglycerol (PG). Last, cardiolipin synthase catalyzes the synthesis of cardiolipin by transferring a phosphatidyl group from a second CDP-diacylglycerol to PG. It requires a divalent metal cation cofactor.

## References
PMID 15057822, PMID 22673903, PMID 15489334, PMID 15632090